Transport, Inner Membrane in Escherichia coli (genome 562.46743) (part 1 of 2)
Subsystem of BiGGr 562_46743, a genome-scale metabolic model of Escherichia coli (genome 562.46743). It holds 301 reactions and 265 genes.
The model file names no subsystems; reactions are grouped by the subsystem or pathway that their identifiers have in BiGG, VMH, KEGG or MetaCyc, so a group may be only a fragment of its pathway.

- phosphonatoenolpyruvate [cytosol] + sucrose [periplasm] → pyruvate [cytosol] + sucrose 6(F)-phosphate(2-) [cytosol]. sucrose transport via PEP:Pyr  (periplasm), encoded by CICGLJBL_01415 and CICGLJBL_01417 and CICGLJBL_01416 and CICGLJBL_01404.
- hydron [periplasm] + pyruvate [periplasm] ⇌ hydron [cytosol] + pyruvate [cytosol]. pyruvate reversible transport via proton symport (periplasm), no gene assigned.
- 2-oxoglutarate(2-) [periplasm] + hydron [periplasm] ⇌ 2-oxoglutarate(2-) [cytosol] + hydron [cytosol]. 2-oxoglutarate reversible transport via symport (periplasm), encoded by CICGLJBL_01247.
- hydron [periplasm] + L-tryptophan zwitterion [periplasm] ⇌ hydron [cytosol] + L-tryptophan zwitterion [cytosol]. L-tryptophan reversible transport via proton symport (periplasm), encoded by CICGLJBL_00652 or CICGLJBL_00035 or CICGLJBL_04564.
- hydron [periplasm] + L-tyrosine [periplasm] ⇌ hydron [cytosol] + L-tyrosine [cytosol]. L-tyrosine reversible transport via proton symport (periplasm), encoded by CICGLJBL_02093 or CICGLJBL_04564.
- aldehydo-L-arabinose [periplasm] + hydron [periplasm] ⇌ aldehydo-L-arabinose [cytosol] + hydron [cytosol]. L-arabinose transport via proton symport (periplasm), encoded by CICGLJBL_00988.
- aldehydo-L-arabinose [cytosol] + hydron [periplasm] → aldehydo-L-arabinose [periplasm] + hydron [cytosol]. L-arabinose transport via proton antiport (periplasm), encoded by CICGLJBL_02738.
- aldehydo-L-arabinose [periplasm] + ATP(4-) [cytosol] + H2O [cytosol] → ADP(3-) [cytosol] + aldehydo-L-arabinose [cytosol] + hydron [cytosol] + phosphate [cytosol]. L-arabinose transport via ABC system (periplasm) (EC 3.6.3.17), encoded by CICGLJBL_02102 and CICGLJBL_02099 and CICGLJBL_02100.
- adenine [periplasm] + hydron [periplasm] ⇌ adenine [cytosol] + hydron [cytosol]. adenine transport via proton symport (reversible) (periplasm), encoded by CICGLJBL_00144 or CICGLJBL_00030 or CICGLJBL_00079.
- 1-(5-hydroxy-2-oxo-2,3-dihydroimidazol-4-yl)urea [periplasm] + hydron [periplasm] ⇌ 1-(5-hydroxy-2-oxo-2,3-dihydroimidazol-4-yl)urea [cytosol] + hydron [cytosol]. allantoin transport in via proton symport (periplasm), encoded by CICGLJBL_04108.
- L-asparagine [periplasm] + hydron [periplasm] ⇌ L-asparagine [cytosol] + hydron [cytosol]. L-asparagine reversible transport via proton symport (periplasm), encoded by CICGLJBL_02818.
- alpha-L-fucose [periplasm] + hydron [periplasm] ⇌ alpha-L-fucose [cytosol] + hydron [cytosol]. L-fucose transport via proton symport (periplasm), encoded by CICGLJBL_01029.
- galactarate(2-) [periplasm] + hydron [periplasm] ⇌ galactarate(2-) [cytosol] + hydron [cytosol]. D-galactarte transport via proton symport, reversible (periplasm), encoded by CICGLJBL_01041 or CICGLJBL_00692.
- acetate [periplasm] + hydron [periplasm] ⇌ acetate [cytosol] + hydron [cytosol]. acetate reversible transport via proton symport (periplasm), encoded by CICGLJBL_04665.
- 2-dehydro-3-deoxy-D-gluconate [periplasm] + hydron [periplasm] ⇌ 2-dehydro-3-deoxy-D-gluconate [cytosol] + hydron [cytosol]. 2-dehydro-3-deoxy-D-gluconate transport via proton symport, reversible (periplasm), encoded by CICGLJBL_05167.
- (R)-carnitine [periplasm] + hydron [periplasm] ⇌ (R)-carnitine [cytosol] + hydron [cytosol]. L-carnitine outward transport (H+ antiport), encoded by CICGLJBL_04948.
- (S)-carnitine [periplasm] + hydron [periplasm] ⇌ (S)-carnitine [cytosol] + hydron [cytosol]. D-carnitine outward transport (H+ antiport), encoded by CICGLJBL_04948.
- (S)-carnitine [cytosol] + (R)-carnitine [periplasm] → (S)-carnitine [periplasm] + (R)-carnitine [cytosol]. L-carnitine/D-carnitine antiporter (periplasm), encoded by CICGLJBL_04634.
- ATP(4-) [cytosol] + (S)-carnitine [periplasm] + H2O [cytosol] → ADP(3-) [cytosol] + (S)-carnitine [cytosol] + hydron [cytosol] + phosphate [cytosol]. D-carnitine transport via ABC system (periplasm), encoded by CICGLJBL_01156 and CICGLJBL_01158 and CICGLJBL_01157.
- (E)-4-(trimethylammonio)but-2-enoate [periplasm] + hydron [periplasm] ⇌ (E)-4-(trimethylammonio)but-2-enoate [cytosol] + hydron [cytosol]. cronobetaine outward transport (H+ antiport), encoded by CICGLJBL_04948.
- hydron [periplasm] + phenylacetaldehyde [periplasm] ⇌ hydron [cytosol] + phenylacetaldehyde [cytosol]. phenylacetaldehyde reversible transport via proton symport (periplasm), no gene assigned.
- hydron [periplasm] + (S)-lactate [periplasm] ⇌ hydron [cytosol] + (S)-lactate [cytosol]. L-lactate reversible transport via proton symport (periplasm), encoded by CICGLJBL_00193.
- hydron [cytosol] + 3H-indole [cytosol] → hydron [periplasm] + 3H-indole [periplasm]. Indole transport via proton symport, irreversible (periplasm), encoded by CICGLJBL_00554 and CICGLJBL_00556 and CICGLJBL_00773.
- 2 hydron [periplasm] + succinate(2-) [periplasm] → 2 hydron [cytosol] + succinate(2-) [cytosol]. succinate transport via proton symport (2 H) (periplasm), encoded by CICGLJBL_00272 or CICGLJBL_04665.
- hydron [periplasm] + L-proline [periplasm] ⇌ hydron [cytosol] + L-proline [cytosol]. L-proline reversible transport via proton symport (periplasm), encoded by CICGLJBL_04948 or CICGLJBL_04226.
- D-fructofuranuronate [periplasm] + hydron [periplasm] ⇌ D-fructofuranuronate [cytosol] + hydron [cytosol]. D-fructuronate transport via proton symport, reversible (periplasm), encoded by CICGLJBL_04760.
- D-glycerate [periplasm] + hydron [periplasm] ⇌ D-glycerate [cytosol] + hydron [cytosol]. D-glycerate transport via proton symport, reversible (periplasm), encoded by CICGLJBL_00692 or CICGLJBL_01041.
- L-glutamate(1-) [periplasm] + hydron [periplasm] ⇌ L-glutamate(1-) [cytosol] + hydron [cytosol]. L-glutamate transport via proton symport, reversible (periplasm), encoded by CICGLJBL_04984.
- gamma-aminobutyric acid [cytosol] + L-glutamate(1-) [periplasm] ⇌ gamma-aminobutyric acid [periplasm] + L-glutamate(1-) [cytosol]. 4-aminobutyrate/glutamate antiport (periplasm), encoded by CICGLJBL_02773.
- gamma-aminobutyric acid [periplasm] + hydron [periplasm] → gamma-aminobutyric acid [cytosol] + hydron [cytosol]. 4-aminobutyrate transport in via proton symport (periplasm), encoded by CICGLJBL_01174.
- trans-3-coumarate [periplasm] + hydron [periplasm] ⇌ trans-3-coumarate [cytosol] + hydron [cytosol]. 3-hydroxycinnamic acid transport via proton symport, reversible (periplasm), encoded by CICGLJBL_04272.
- hydron [periplasm] + L-histidine zwitterion [periplasm] ⇌ hydron [cytosol] + L-histidine zwitterion [cytosol]. L-histidine reversible transport via proton symport (periplasm), encoded by CICGLJBL_04564.
- aldehydo-D-galacturonate [periplasm] + hydron [periplasm] ⇌ aldehydo-D-galacturonate [cytosol] + hydron [cytosol]. D-galacturonate transport via proton symport, reversible (periplasm), encoded by CICGLJBL_00721.
- D-gluconate [periplasm] + hydron [periplasm] ⇌ D-gluconate [cytosol] + hydron [cytosol]. D-gluconate transport via proton symport, reversible (periplasm), encoded by CICGLJBL_04760 or CICGLJBL_00398 or CICGLJBL_00425.
- D-glucarate(2-) [periplasm] + hydron [periplasm] ⇌ D-glucarate(2-) [cytosol] + hydron [cytosol]. D-glucarate transport via proton symport, reversible (periplasm), encoded by CICGLJBL_00692 or CICGLJBL_01041.
- hydron [periplasm] + 3-phenylpropionate [periplasm] ⇌ hydron [cytosol] + 3-phenylpropionate [cytosol]. 3-phenylpropionate transport via proton symport, reversible (periplasm), encoded by CICGLJBL_01299.
- D-glucopyranuronate [periplasm] + hydron [periplasm] ⇌ D-glucopyranuronate [cytosol] + hydron [cytosol]. D-glucuronate transport via proton symport, reversible (periplasm), encoded by CICGLJBL_05167 or CICGLJBL_00721.
- glycolate [periplasm] + hydron [periplasm] ⇌ glycolate [cytosol] + hydron [cytosol]. glycolate transport via proton symport, reversible (periplasm), encoded by CICGLJBL_00193.
- 3-(3-hydroxyphenyl)propanoate [periplasm] + hydron [periplasm] ⇌ 3-(3-hydroxyphenyl)propanoate [cytosol] + hydron [cytosol]. 3-(3-hydroxyphenyl)propionate transport via proton symport, reversible (periplasm), encoded by CICGLJBL_04272.
- hydron [periplasm] + (R)-lactate [periplasm] ⇌ hydron [cytosol] + (R)-lactate [cytosol]. D-lactate transport via proton symport (periplasm), encoded by CICGLJBL_00193.
- hydron [periplasm] + L-phenylalanine zwitterion [periplasm] ⇌ hydron [cytosol] + L-phenylalanine zwitterion [cytosol]. L-phenylalanine reversible transport via proton symport (periplasm), encoded by CICGLJBL_04064 or CICGLJBL_04564.
- S-methyl-5-thio-D-ribofuranose [cytosol] + hydron [cytosol] → S-methyl-5-thio-D-ribofuranose [periplasm] + hydron [periplasm]. 5-Methylthio-D-ribose transport via proton symport (periplasm), no gene assigned.
- hydron [periplasm] + thymidine [periplasm] → hydron [cytosol] + thymidine [cytosol]. thymidine transport in via proton symport (periplasm), encoded by CICGLJBL_00845 or CICGLJBL_01439.
- 3-hydroxypropionate [cytosol] + hydron [cytosol] → 3-hydroxypropionate [periplasm] + hydron [periplasm]. 3-hydroxypropionate transport via proton symport (periplasm), no gene assigned.
- hydron [periplasm] + D-xylopyranose [periplasm] → hydron [cytosol] + D-xylopyranose [cytosol]. D-xylose transport in via proton symport (periplasm), encoded by CICGLJBL_05031.
- N-(4-aminobenzoyl)-L-glutamate [periplasm] + hydron [periplasm] ⇌ N-(4-aminobenzoyl)-L-glutamate [cytosol] + hydron [cytosol]. p-aminobenzoyl glutamate:H+ symporter, encoded by CICGLJBL_02587.
- hydron [periplasm] + xanthosine [periplasm] ⇌ hydron [cytosol] + xanthosine [cytosol]. Xanthosine transport via proton symport (periplasm), encoded by GAP.
- acetoacetate [periplasm] + hydron [periplasm] ⇌ acetoacetate [cytosol] + hydron [cytosol]. acetoacetate transport via proton symport  (periplasm), encoded by GAP.
- butyrate [periplasm] + hydron [periplasm] ⇌ butyrate [cytosol] + hydron [cytosol]. Butyrate transport via proton symport, reversible (periplasm), encoded by GAP.
- hydron [periplasm] + L-idonate [periplasm] ⇌ hydron [cytosol] + L-idonate [cytosol]. L-idonate transport via proton symport, reversible (periplasm) (EC 3.6.3), encoded by GAP.
- hydron [periplasm] + hexanoate [periplasm] ⇌ hydron [cytosol] + hexanoate [cytosol]. hexanoate transport via proton symport, reversible (periplasm), encoded by GAP.
- 5-dehydro-D-gluconate [periplasm] + hydron [periplasm] ⇌ 5-dehydro-D-gluconate [cytosol] + hydron [cytosol]. 5-Dehydro-D-gluconate transport via proton symport, reversible (periplasm), encoded by GAP.
- N-acetyl-beta-neuraminate [periplasm] + hydron [periplasm] → N-acetyl-beta-neuraminate [cytosol] + hydron [cytosol]. N-acetylneuraminate proton symport (periplasm), encoded by CICGLJBL_00595.
- adenosine [periplasm] + hydron [periplasm] → adenosine [cytosol] + hydron [cytosol]. adenosine transport in via proton symport (periplasm), encoded by CICGLJBL_00845 or CICGLJBL_01439.
- L-aspartate(1-) [periplasm] + hydron [periplasm] → L-aspartate(1-) [cytosol] + hydron [cytosol]. L-aspartate transport in via proton symport (periplasm), encoded by CICGLJBL_04984.
- L-aspartate(1-) [periplasm] + succinate(2-) [cytosol] ⇌ L-aspartate(1-) [cytosol] + succinate(2-) [periplasm]. succinate:aspartate antiporter (periplasm), encoded by CICGLJBL_04919 or CICGLJBL_04935 or CICGLJBL_04016.
- L-aspartate(1-) [periplasm] ⇌ L-aspartate(1-) [cytosol]. L-aspartate uptake via facillitated diffusion, encoded by CICGLJBL_02993.
- fumarate(2-) [periplasm] + succinate(2-) [cytosol] ⇌ fumarate(2-) [cytosol] + succinate(2-) [periplasm]. succinate:fumarate antiporter (periplasm), encoded by CICGLJBL_04935 or CICGLJBL_04016 or CICGLJBL_04919.
- fumarate(2-) [periplasm] ⇌ fumarate(2-) [cytosol]. fumarate transport via diffusion in (periplasm), encoded by CICGLJBL_02993.
- succinate(2-) [cytosol] + L-tartrate(2-) [periplasm] ⇌ succinate(2-) [periplasm] + L-tartrate(2-) [cytosol]. Tartrate/succinate antiporter (periplasm), encoded by CICGLJBL_00751.
- 3 hydron [periplasm] + succinate(2-) [periplasm] → 3 hydron [cytosol] + succinate(2-) [cytosol]. Succintate transport via proton symport (3 H) (periplasm), encoded by CICGLJBL_04935 or CICGLJBL_04919.
- citrate(3-) [periplasm] + succinate(2-) [cytosol] → citrate(3-) [cytosol] + succinate(2-) [periplasm]. Citrate transport via succinate antiport (periplasm), encoded by CICGLJBL_04025.
- citrate(3-) [cytosol] + hydron [periplasm] → citrate(3-) [periplasm] + hydron [cytosol]. citrate transport out via proton antiport (periplasm), no gene assigned.
- (S)-malate(2-) [periplasm] + succinate(2-) [cytosol] ⇌ (S)-malate(2-) [cytosol] + succinate(2-) [periplasm]. succinate:malate antiporter (periplasm), encoded by CICGLJBL_04919 or CICGLJBL_04935 or CICGLJBL_04016.
- hydron [periplasm] + (S)-malate(2-) [cytosol] → hydron [cytosol] + (S)-malate(2-) [periplasm]. L-malate transport out via proton antiport (periplasm), no gene assigned.
- 2 hydron [periplasm] + (S)-malate(2-) [periplasm] → 2 hydron [cytosol] + (S)-malate(2-) [cytosol]. Malate transport via proton symport (2 H) (periplasm), encoded by CICGLJBL_00272.
- 3 hydron [periplasm] + (S)-malate(2-) [periplasm] → 3 hydron [cytosol] + (S)-malate(2-) [cytosol]. Malate transport via proton symport (3 H) (periplasm), encoded by CICGLJBL_04935 or CICGLJBL_04919.
- succinate(2-) [cytosol] + D-tartrate(2-) [periplasm] ⇌ succinate(2-) [periplasm] + D-tartrate(2-) [cytosol]. succinate:D-tartrate antiporter (periplasm), encoded by CICGLJBL_04935.
- succinate(2-) [periplasm] ⇌ succinate(2-) [cytosol]. succinate transport via diffusion in (periplasm), encoded by CICGLJBL_02993.
- L-aspartate(1-) [periplasm] + 2 hydron [periplasm] → L-aspartate(1-) [cytosol] + 2 hydron [cytosol]. Aspartate transport via proton symport (2 H) (periplasm), encoded by CICGLJBL_00272.
- L-aspartate(1-) [periplasm] + 3 hydron [periplasm] → L-aspartate(1-) [cytosol] + 3 hydron [cytosol]. L-asparate transport via proton symport (3 H) (periplasm), encoded by CICGLJBL_04919 or CICGLJBL_04935.
- 2'-deoxyguanosine [periplasm] + hydron [periplasm] → 2'-deoxyguanosine [cytosol] + hydron [cytosol]. deoxyguanosine transport in via proton symport (periplasm), encoded by CICGLJBL_00845.
- 2'-deoxyinosine [periplasm] + hydron [periplasm] → 2'-deoxyinosine [cytosol] + hydron [cytosol]. deoxyinosine transport in via proton symport (periplasm), encoded by CICGLJBL_00845.
- 2'-deoxyuridine [periplasm] + hydron [periplasm] → 2'-deoxyuridine [cytosol] + hydron [cytosol]. deoxyuridine transport in via proton symport (periplasm), encoded by CICGLJBL_01439 or CICGLJBL_00845.
- alpha-D-galactose [periplasm] + hydron [periplasm] → alpha-D-galactose [cytosol] + hydron [cytosol]. D-galactose transport in via proton symport (periplasm), encoded by CICGLJBL_00866.
- fumarate(2-) [periplasm] + 2 hydron [periplasm] → fumarate(2-) [cytosol] + 2 hydron [cytosol]. Fumarate transport via proton symport (2 H) (periplasm), encoded by CICGLJBL_00272.
- fumarate(2-) [periplasm] + 3 hydron [periplasm] → fumarate(2-) [cytosol] + 3 hydron [cytosol]. Fumarate transport via proton symport (3 H) (periplasm), encoded by CICGLJBL_04919 or CICGLJBL_04935 or CICGLJBL_04016.
- cytosine [periplasm] + hydron [periplasm] → cytosine [cytosol] + hydron [cytosol]. cytosine transport in via proton symport (periplasm), encoded by CICGLJBL_04291.
- cyanate [periplasm] + hydron [periplasm] → cyanate [cytosol] + hydron [cytosol]. Cyanate transport via proton symport (periplasm), encoded by CICGLJBL_04286.
- cytidine [periplasm] + hydron [periplasm] → cytidine [cytosol] + hydron [cytosol]. cytidine transport in via proton symport (periplasm), encoded by CICGLJBL_01439 or CICGLJBL_00845.
- 2'-deoxyadenosine [periplasm] + hydron [periplasm] → 2'-deoxyadenosine [cytosol] + hydron [cytosol]. deoxyadenosine transport in via proton symport (periplasm), encoded by CICGLJBL_01439 or CICGLJBL_00845.
- 2'-deoxycytidine [periplasm] + hydron [periplasm] → 2'-deoxycytidine [cytosol] + hydron [cytosol]. deoxycytidine transport in via proton symport (periplasm), encoded by CICGLJBL_01439 or CICGLJBL_00845.
- cadaverine(2+) [cytosol] + hydron [periplasm] + L-lysinium(1+) [periplasm] → cadaverine(2+) [periplasm] + hydron [cytosol] + L-lysinium(1+) [cytosol]. Lysine/Cadaverine antiporter (periplasm), encoded by CICGLJBL_04925.
- hydron [periplasm] + L-lysinium(1+) [cytosol] → hydron [cytosol] + L-lysinium(1+) [periplasm]. L-lysine transport out via proton antiport (cytoplasm to periplasm), encoded by CICGLJBL_00889 or CICGLJBL_03706.
- ATP(4-) [cytosol] + H2O [cytosol] + L-lysinium(1+) [periplasm] → ADP(3-) [cytosol] + hydron [cytosol] + L-lysinium(1+) [cytosol] + phosphate [cytosol]. L-lysine transport via ABC system (periplasm) (EC 3.6.3.21), encoded by CICGLJBL_01520 and CICGLJBL_01522 and CICGLJBL_01518 and CICGLJBL_01521.
- hydron [periplasm] + L-lysinium(1+) [periplasm] → hydron [cytosol] + L-lysinium(1+) [cytosol]. L-lysine transport in via proton symport (periplasm), encoded by CICGLJBL_01669.
- enterobactin [cytosol] + hydron [periplasm] → enterobactin [periplasm] + hydron [cytosol]. enterochelin transport (secretion), encoded by CICGLJBL_04047.
- hydron [periplasm] + 1,4-butanediammonium [periplasm] → hydron [cytosol] + 1,4-butanediammonium [cytosol]. putrescine transport in via proton symport, encoded by CICGLJBL_03951 or CICGLJBL_02543 or CICGLJBL_01893.
- L-ornithinium(1+) [cytosol] + 1,4-butanediammonium [periplasm] ⇌ L-ornithinium(1+) [periplasm] + 1,4-butanediammonium [cytosol]. putrescine/ornithine antiporter (periplasm), encoded by CICGLJBL_03951.
- ATP(4-) [cytosol] + H2O [cytosol] + L-ornithinium(1+) [periplasm] → ADP(3-) [cytosol] + hydron [cytosol] + L-ornithinium(1+) [cytosol] + phosphate [cytosol]. ornithine transport via ABC system (periplasm) (EC 3.6.3.21), encoded by CICGLJBL_01521 and CICGLJBL_01520 and CICGLJBL_01522 and CICGLJBL_01518.
- L-argininium(1+) [periplasm] + L-ornithinium(1+) [cytosol] ⇌ L-argininium(1+) [cytosol] + L-ornithinium(1+) [periplasm]. arginine/ornithine antiporter (periplasm), encoded by CICGLJBL_02402.
- agmatinium(2+) [cytosol] + L-argininium(1+) [periplasm] ⇌ agmatinium(2+) [periplasm] + L-argininium(1+) [cytosol]. Arginine/agmatine antiport (periplasm), encoded by CICGLJBL_04943.
- L-argininium(1+) [cytosol] + hydron [periplasm] → L-argininium(1+) [periplasm] + hydron [cytosol]. L-arginine transport out via proton antiport (cytoplasm to periplasm), encoded by CICGLJBL_00889.
- L-argininium(1+) [periplasm] + ATP(4-) [cytosol] + H2O [cytosol] → ADP(3-) [cytosol] + L-argininium(1+) [cytosol] + hydron [cytosol] + phosphate [cytosol]. L-arginine transport via ABC system (periplasm) (EC 3.6.3.21), encoded by (CICGLJBL_01520 and CICGLJBL_01522 and CICGLJBL_01518 and CICGLJBL_01521) or (CICGLJBL_03718 and CICGLJBL_03723 and CICGLJBL_03719 and CICGLJBL_03720 and CICGLJBL_03721).
- hydron [periplasm] + (R)-lipoic acid [periplasm] → hydron [cytosol] + (R)-lipoic acid [cytosol]. Lipoate transport via proton symport (periplasm), no gene assigned.
- hydron [periplasm] + shikimate [periplasm] → hydron [cytosol] + shikimate [cytosol]. shikimate transport in via proton symport (periplasm), encoded by CICGLJBL_01932.
- hydron [periplasm] + melibiose [periplasm] → hydron [cytosol] + melibiose [cytosol]. melibiose transport in via symport (periplasm), encoded by CICGLJBL_04938 or CICGLJBL_04284.
- hydron [periplasm] + melibiose [cytosol] → hydron [cytosol] + melibiose [periplasm]. melibiose transport in via antiport (periplasm), encoded by CICGLJBL_02738.
- hydron [periplasm] + L-rhamnopyranose [periplasm] → hydron [cytosol] + L-rhamnopyranose [cytosol]. L-rhamnose transport via proton symport (periplasm), encoded by CICGLJBL_05170.
- hydron [periplasm] + inosine [periplasm] → hydron [cytosol] + inosine [cytosol]. inosine transport in via proton symport (periplasm), encoded by CICGLJBL_00845 or CICGLJBL_01439.
- hydron [periplasm] + inosine [cytosol] → hydron [cytosol] + inosine [periplasm]. inosine transport out via proton antiport (perisplasm), encoded by CICGLJBL_00084.
- hydron [periplasm] + L-lyxopyranose [periplasm] → hydron [cytosol] + L-lyxopyranose [cytosol]. L-Lyxose transport via proton symport (periplasm), encoded by CICGLJBL_05170.
- hydron [periplasm] + lactose [cytosol] → hydron [cytosol] + lactose [periplasm]. Lactose transport via proton aniport (periplasm), encoded by CICGLJBL_02738 or CICGLJBL_01655.
- hydron [periplasm] + lactose [periplasm] → hydron [cytosol] + lactose [cytosol]. Lactose transport via proton symport (periplasm), encoded by CICGLJBL_04284.
- D-glucopyranose [periplasm] + hydron [periplasm] → D-glucopyranose [cytosol] + hydron [cytosol]. D-glucose transport in via proton symport (periplasm), encoded by CICGLJBL_00866.
- hydron [periplasm] + 7H-xanthine [periplasm] → hydron [cytosol] + 7H-xanthine [cytosol]. xanthine transport in via proton symport (periplasm), encoded by CICGLJBL_00928 or CICGLJBL_00144 or CICGLJBL_00923.
- 7H-xanthine [periplasm] ⇌ 7H-xanthine [cytosol]. xanthine reversible transport (periplasm), no gene assigned.
- guanine [periplasm] + hydron [periplasm] → guanine [cytosol] + hydron [cytosol]. guanine transport in via proton symport (periplasm), encoded by CICGLJBL_00144.
- guanine [periplasm] ⇌ guanine [cytosol]. Guanine transport via diffusion (periplasm), encoded by CICGLJBL_00926 or CICGLJBL_04997.
- formate [periplasm] + hydron [periplasm] → formate [cytosol] + hydron [cytosol]. formate transport via proton symport (uptake only, periplasm), encoded by CICGLJBL_03678 or CICGLJBL_01348.
- formate [cytosol] → formate [periplasm]. formate transport via diffusion (cytoplasm to periplasm), encoded by CICGLJBL_03678 or CICGLJBL_01348.
- hydron [periplasm] + manganese(2+) [periplasm] → hydron [cytosol] + manganese(2+) [cytosol]. manganese (Mn+2) transport in via proton symport (periplasm), encoded by CICGLJBL_01440.
- hydron [periplasm] + L-homoserine [cytosol] → hydron [cytosol] + L-homoserine [periplasm]. L-homoserineserine efflux via proton symport, encoded by CICGLJBL_03777 or CICGLJBL_05258.
- hydron [periplasm] + uracil [periplasm] → hydron [cytosol] + uracil [cytosol]. uracil transport in via proton symport (periplasm), encoded by CICGLJBL_01343 or CICGLJBL_03419.
- uracil [cytosol] → uracil [periplasm]. uracil export via facillitated diffusion (periplasm), no gene assigned.
- guanosine [periplasm] + hydron [periplasm] → guanosine [cytosol] + hydron [cytosol]. guanosine transport in via proton symport (periplasm), encoded by CICGLJBL_00845.
- guanosine [cytosol] + hydron [periplasm] → guanosine [periplasm] + hydron [cytosol]. guanosine transport out via proton antiport (periplasm), encoded by CICGLJBL_00084.
- glycine betaine [periplasm] + hydron [periplasm] → glycine betaine [cytosol] + hydron [cytosol]. Glycine betaine transport via proton symport (periplasm), encoded by CICGLJBL_02200 or CICGLJBL_04948.
- glycine betaine [cytosol] + hydron [periplasm] → glycine betaine [periplasm] + hydron [cytosol]. Glycine betaine transport via proton antiport (periplasm), encoded by CICGLJBL_03085.
- ATP(4-) [cytosol] + glycine betaine [periplasm] + H2O [cytosol] → ADP(3-) [cytosol] + glycine betaine [cytosol] + hydron [cytosol] + phosphate [cytosol]. Glycine betaine transport via ABC system (periplasm), encoded by (CICGLJBL_01699 and CICGLJBL_01701 and CICGLJBL_01700 and CICGLJBL_01702) or (CICGLJBL_01158 and CICGLJBL_01156 and CICGLJBL_01157).
- hydron [periplasm] + D-serine [periplasm] → hydron [cytosol] + D-serine [cytosol]. D-serine transport in via proton symport (periplasm), encoded by CICGLJBL_04848.
- hydron [periplasm] + L-threonine zwitterion [cytosol] → hydron [cytosol] + L-threonine zwitterion [periplasm]. L-threonine efflux transport via proton antiport (periplasm), encoded by CICGLJBL_03777 or CICGLJBL_05259.
- ATP(4-) [cytosol] + H2O [cytosol] + L-threonine zwitterion [periplasm] → ADP(3-) [cytosol] + hydron [cytosol] + phosphate [cytosol] + L-threonine zwitterion [cytosol]. L-threonine transport via ABC system (periplasm), encoded by CICGLJBL_00380 and CICGLJBL_00381 and CICGLJBL_00374 and CICGLJBL_00379 and CICGLJBL_00382.
- sodium(1+) [periplasm] + L-threonine zwitterion [periplasm] → sodium(1+) [cytosol] + L-threonine zwitterion [cytosol]. L-threonine  via sodium symport (periplasm), encoded by CICGLJBL_00725.
- hydron [periplasm] + L-threonine zwitterion [periplasm] → hydron [cytosol] + L-threonine zwitterion [cytosol]. L-threonine reversible transport via proton symport (periplasm), encoded by CICGLJBL_00700.
- 2 hydron [periplasm] + orotate [periplasm] → 2 hydron [cytosol] + orotate [cytosol]. Orotate transport via proton symport (2 H) (periplasm), encoded by CICGLJBL_00272.
- 2 hydron [periplasm] + (R)-malate(2-) [periplasm] → 2 hydron [cytosol] + (R)-malate(2-) [cytosol]. D-Malate transport via proton symport (2 H) (periplasm), encoded by CICGLJBL_00272.
- choline [periplasm] + hydron [periplasm] → choline [cytosol] + hydron [cytosol]. choline transport via proton symport (periplasm), encoded by CICGLJBL_04320 or CICGLJBL_02200.
- choline [cytosol] + hydron [periplasm] → choline [periplasm] + hydron [cytosol]. choline transport via proton antiport (periplasm), encoded by CICGLJBL_03085.
- ATP(4-) [cytosol] + choline [periplasm] + H2O [cytosol] → ADP(3-) [cytosol] + choline [cytosol] + hydron [cytosol] + phosphate [cytosol]. choline transport via ABC system (periplasm), encoded by CICGLJBL_01701 and CICGLJBL_01702 and CICGLJBL_01699 and CICGLJBL_01700.
- fructosyllysine(1+) [periplasm] + hydron [periplasm] → fructosyllysine(1+) [cytosol] + hydron [cytosol]. Fructoselysine transport via proton symport (periplasm), encoded by CICGLJBL_00462.
- hydron [periplasm] + psicosyllysine(1+) [periplasm] → hydron [cytosol] + psicosyllysine(1+) [cytosol]. psicoselysine transport via proton symport (periplasm), encoded by CICGLJBL_00462.
- L-phenylalanine zwitterion [cytosol] → L-phenylalanine zwitterion [periplasm]. L-phenylalanine transport out (periplasm), encoded by CICGLJBL_02794.
- L-tyrosine [cytosol] → L-tyrosine [periplasm]. L-tyrosine transport out (periplasm), encoded by CICGLJBL_02794.
- L-tryptophan zwitterion [cytosol] → L-tryptophan zwitterion [periplasm]. L-tryptophan transport out (periplasm), encoded by CICGLJBL_02794.
- ATP(4-) [cytosol] + H2O [cytosol] + taurine [periplasm] → ADP(3-) [cytosol] + hydron [cytosol] + phosphate [cytosol] + taurine [cytosol]. taurine transport via ABC system (periplasm) (EC 3.6.3.36), encoded by CICGLJBL_04260 and CICGLJBL_04258 and CICGLJBL_04259.
- H2O [cytosol] + NMN(-) [periplasm] → hydron [cytosol] + nicotinamide [cytosol] + D-ribofuranose 5-phosphate(2-) [cytosol]. NMN transport via NMN glycohydrolase (periplasm) (EC 3.2.2.14), no gene assigned.
- ATP(4-) [cytosol] + H2O [cytosol] + thiamine(1+) [periplasm] → ADP(3-) [cytosol] + hydron [cytosol] + phosphate [cytosol] + thiamine(1+) [cytosol]. thiamine transport via ABC system (periplasm), encoded by CICGLJBL_04607 and CICGLJBL_04605 and CICGLJBL_04606.
- phosphonatoenolpyruvate [cytosol] + alpha,alpha-trehalose [periplasm] → pyruvate [cytosol] + alpha,alpha-trehalose 6-phosphate(2-) [cytosol]. trehalose transport via PEP:Pyr PTS (periplasm) (EC 2.7.1.69), encoded by CICGLJBL_01415 and CICGLJBL_04818 and CICGLJBL_01416 and CICGLJBL_01417.
- ATP(4-) [cytosol] + H2O [cytosol] + D-xylopyranose [periplasm] → ADP(3-) [cytosol] + hydron [cytosol] + phosphate [cytosol] + D-xylopyranose [cytosol]. D-xylose transport via ABC system (periplasm), encoded by CICGLJBL_00223 and CICGLJBL_00225 and CICGLJBL_00224.
- ATP(4-) [cytosol] + cob(I)alamin(1-) [periplasm] + H2O [cytosol] → ADP(3-) [cytosol] + cob(I)alamin(1-) [cytosol] + hydron [cytosol] + phosphate [cytosol]. Cob(1)alamin transport via ABC system (periplasm) (EC 3.6.3.33), encoded by CICGLJBL_02292 and CICGLJBL_04518 and CICGLJBL_02290.
- N-acetyl-D-glucosamine [periplasm] + phosphonatoenolpyruvate [cytosol] → N-acetyl-D-glucosamine 6-phosphate(2-) [cytosol] + pyruvate [cytosol]. N-Acetyl-D-glucosamine transport via PEP:Pyr PTS  (periplasm), encoded by (CICGLJBL_01416 and CICGLJBL_01415 and CICGLJBL_01417 and CICGLJBL_03210) or (CICGLJBL_01417 and CICGLJBL_01416 and CICGLJBL_03962).
- N-acetyl-D-mannosamine [periplasm] + phosphonatoenolpyruvate [cytosol] → N-acetyl-D-mannopyranosamine 6-phosphate(2-) [cytosol] + pyruvate [cytosol]. N-acetyl-D-mannosamine transport via PTS  (periplasm), encoded by CICGLJBL_01417 and CICGLJBL_02182 and CICGLJBL_01416 and CICGLJBL_02183 and CICGLJBL_02181.
- meso-2,6-diaminopimelic acid dizwitterion [periplasm] + ATP(4-) [cytosol] + H2O [cytosol] → meso-2,6-diaminopimelic acid dizwitterion [cytosol] + ADP(3-) [cytosol] + hydron [cytosol] + phosphate [cytosol]. M-diaminopimelic acid ABC transport (periplasm), no gene assigned.
- acetate [periplasm] + sodium(1+) [periplasm] → acetate [cytosol] + sodium(1+) [cytosol]. Na+/Acetate symport (periplasm), encoded by CICGLJBL_04994.
- dihydroxyacetone [periplasm] ⇌ dihydroxyacetone [cytosol]. Dihydroxyacetone transport via facilitated diffusion (periplasm), no gene assigned.
- L-aspartate(1-) [periplasm] + ATP(4-) [cytosol] + H2O [cytosol] → ADP(3-) [cytosol] + L-aspartate(1-) [cytosol] + hydron [cytosol] + phosphate [cytosol]. L-aspartate transport via ABC system (periplasm) (EC 3.6.3.21), encoded by CICGLJBL_03982 and CICGLJBL_03984 and CICGLJBL_03981 and CICGLJBL_03983.
- hypoxanthine [periplasm] ⇌ hypoxanthine [cytosol]. Hypoxanthine transport (periplasm), encoded by CICGLJBL_04997 or CICGLJBL_00926.
- nicotinate [periplasm] → nicotinate [cytosol]. Nicotinic acid uptake (periplasm), no gene assigned.
- (R)-carnitine [periplasm] + 4-(trimethylammonio)butanoate [cytosol] → (R)-carnitine [cytosol] + 4-(trimethylammonio)butanoate [periplasm]. Carnitine/butyrobetaine antiporter (periplasm), encoded by CICGLJBL_04634.
- beta-D-fructofuranose [periplasm] + phosphonatoenolpyruvate [cytosol] → beta-D-fructofuranose 1-phosphate(2-) [cytosol] + pyruvate [cytosol]. D-fructose transport via PEP:Pyr PTS (periplasm), encoded by CICGLJBL_01417 and CICGLJBL_01658 and CICGLJBL_01656 and CICGLJBL_01416.
- phosphonatoenolpyruvate [cytosol] + D-glucitol [periplasm] → pyruvate [cytosol] + D-glucitol 6-phosphate(2-) [cytosol]. D-sorbitol transport via PEP:Pyr PTS (periplasm), encoded by CICGLJBL_01416 and CICGLJBL_01131 and CICGLJBL_01132 and CICGLJBL_01134 and CICGLJBL_01417.
- ATP(4-) [cytosol] + butane-1-sulfonate [periplasm] + H2O [cytosol] → ADP(3-) [cytosol] + butane-1-sulfonate [cytosol] + hydron [cytosol] + phosphate [cytosol]. butanesulfonate transport via ABC system (periplasm), encoded by (CICGLJBL_03648 and CICGLJBL_03649 and CICGLJBL_03646) or (CICGLJBL_04259 and CICGLJBL_04260 and CICGLJBL_04258).
- ATP(4-) [cytosol] + ethanesulfonate [periplasm] + H2O [cytosol] → ADP(3-) [cytosol] + ethanesulfonate [cytosol] + hydron [cytosol] + phosphate [cytosol]. ethanesulfonate transport via ABC system (periplasm), encoded by CICGLJBL_03648 and CICGLJBL_03649 and CICGLJBL_03646.
- ATP(4-) [cytosol] + H2O [cytosol] + sulfonatoacetate [periplasm] → ADP(3-) [cytosol] + hydron [cytosol] + phosphate [cytosol] + sulfonatoacetate [cytosol]. sulfoacetate transport via ABC system (periplasm), encoded by CICGLJBL_03648 and CICGLJBL_03649 and CICGLJBL_03646.
- ATP(4-) [cytosol] + H2O [cytosol] + ferroheme b(2-) [cytosol] → ADP(3-) [cytosol] + hydron [cytosol] + ferroheme b(2-) [periplasm] + phosphate [cytosol]. protoheme transport via ABC system (periplasm) (EC 3.6.3.41), encoded by CICGLJBL_01628 and CICGLJBL_01627 and CICGLJBL_01629 and CICGLJBL_01626 and CICGLJBL_01625.
- ATP(4-) [cytosol] + H2O [cytosol] + L-methionine (S)-S-oxide [periplasm] → ADP(3-) [cytosol] + hydron [cytosol] + L-methionine (S)-S-oxide [cytosol] + phosphate [cytosol]. L-methionine S-oxide transport via ABC system (periplasm), no gene assigned.
- ATP(4-) [cytosol] + H2O [cytosol] + isethionate [periplasm] → ADP(3-) [cytosol] + hydron [cytosol] + isethionate [cytosol] + phosphate [cytosol]. isethionate transport via ABC system (periplasm), encoded by (CICGLJBL_04260 and CICGLJBL_04259 and CICGLJBL_04258) or (CICGLJBL_03649 and CICGLJBL_03648 and CICGLJBL_03646).